One subsystem of ECOR38_model (tsuruubi/ECORMA), a genome-scale metabolic model of an organism or community that the file does not name: 8 reactions and 2 genes.
The model file names no subsystems; reactions are grouped by the subsystem or pathway that their identifiers have in BiGG, VMH, KEGG or MetaCyc, so a group may be only a fragment of its pathway.

1. NADH hydratase
   H2O + NADH → (R)-NADHX  (cytosol)
   Genes: ECOR38_cds_0243 (can also be spontaneous)

2. NADHX epimerase
   Adenosine 5'-(3-{5-[(2S)-5-carbamoyl-2-hydroxy-3,4-dihydropyridin-1-yl]-5-deoxy-?-D-ribofuranosyl} dihydrogen diphosphate) ⇌ (R)-NADHX  (cytosol)
   Genes: ECOR38_cds_1196

3. NADH hydratase
   H2O + NADH → Adenosine 5'-(3-{5-[(2S)-5-carbamoyl-2-hydroxy-3,4-dihydropyridin-1-yl]-5-deoxy-?-D-ribofuranosyl} dihydrogen diphosphate)  (cytosol)
   Genes: ECOR38_cds_0243 (can also be spontaneous)

4. NADHX dehydratase
   ADP + Adenosine 5'-(3-{5-[(2S)-5-carbamoyl-2-hydroxy-3,4-dihydropyridin-1-yl]-5-deoxy-?-D-ribofuranosyl} dihydrogen diphosphate) → AMP + H+ + NADH + Phosphate  (cytosol)
   Genes: ECOR38_cds_1196

5. NADPH hydratase
   H2O + NADPH → (R)-NADPHX  (cytosol)
   Genes: ECOR38_cds_0243 (can also be spontaneous)

6. NADPHX epimerase
   (R)-NADPHX ⇌ (S)-NADPHX  (cytosol)
   Genes: ECOR38_cds_1196

7. NADPHX dehydratase
   ADP + (S)-NADPHX → AMP + H+ + NADPH + Phosphate  (cytosol)
   Genes: ECOR38_cds_1196

8. NADPH hydratase
   H2O + NADPH → (S)-NADPHX  (cytosol)
   Genes: ECOR38_cds_0243 (can also be spontaneous)

Subsystem: Metabolite Repair